15070 (SBRG/Pseudomonas_putida_GEMs): Aromatic Compounds Degradation, B Ketoadipate pathway
Organism: an organism or community that the file does not name
17 reactions and 28 genes.
The model file names no subsystems; reactions are grouped by the subsystem or pathway that their identifiers have in BiGG, VMH, KEGG or MetaCyc, so a group may be only a fragment of its pathway.

- 4-Hydroxybenzoate + H+ + Nicotinamide adenine dinucleotide phosphate - reduced + O2 => 3,4-Dihydroxybenzoate + H2O + Nicotinamide adenine dinucleotide phosphate in the cytosol. 4 hydroxybenzoate NADPHoxygen oxidoreductase 3 hydroxylating (EC 1.14.13.2), encoded by PP_3537.
- 3,4-Dihydroxybenzoate + O2 => Cis,cis-Butadiene-1,2,4-tricarboxylate + 2 H+ in the cytosol. protocatechuate 3 4 dioxygenase (EC 1.13.11.3), encoded by 12633_04675.
- Cis,cis-Butadiene-1,2,4-tricarboxylate + H+ => 4-Carboxymuconolactone in the cytosol. 3 carboxy cis cis muconate cycloisomerase (EC 5.5.1.2), encoded by PP_1379.
- 4-Carboxymuconolactone + H+ => 5-Oxo-4,5-dihydrofuran-2-acetate + CO2 in the cytosol. 4 carboxymuconolactone decarboxylase (EC 4.1.1.44), encoded by PP_1381 or PP_3648.
- Mucolactone <=> 5-Oxo-4,5-dihydrofuran-2-acetate in the cytosol. mucolactone isomerase (EC 5.3.3.4), encoded by PP_3714.
- 5-Oxo-4,5-dihydrofuran-2-acetate + H2O => 3-Oxoadipate + H+ in the cytosol. 3 oxoadipate enol lactone hydrolase (EC 3.1.1.24), encoded by PP_1380.
- 3-Oxoadipate + Succinyl-CoA => 3-Oxoadipyl-CoA + Succinate in the cytosol. 3 oxoadipate CoA transferase (EC 2.8.3.6), encoded by (PP_3951 and PP_3952) or 31800_03943.
- Benzoate + H+ + Nicotinamide adenine dinucleotide - reduced + O2 => Cis-1,2-Dihydroxycyclohexa-3,5-diene-1-carboxylate + Nicotinamide adenine dinucleotide in the cytosol. benzoate 1 2 dioxygenase (EC 1.14.12.10), encoded by (pWW0_102 and pWW0_101 and pWW0_100) or (PP_3161 and PP_3162 and PP_3163).
- Cis-1,2-Dihydroxycyclohexa-3,5-diene-1-carboxylate + Nicotinamide adenine dinucleotide => Catechol + CO2 + Nicotinamide adenine dinucleotide - reduced in the cytosol. 1 2 dihydrodihydroxybenzoate dehydrogenase (EC 1.3.1.25), encoded by PP_3164 or pWW0_099.
- Catechol + O2 => Cis,cis-Muconate + 2 H+ in the cytosol. catechol 1 2 dioxygenase (EC 1.13.11.1), encoded by PP_3166 or PP_3713.
- Cis,cis-Muconate + H+ <=> Mucolactone in the cytosol. muconate cycloisomerase (EC 5.5.1.1), encoded by PP_3715.
- Coniferol + Nicotinamide adenine dinucleotide => Coniferyl aldehyde + H+ + Nicotinamide adenine dinucleotide - reduced in the cytosol. coniferyl alcohol dehydrogenase, encoded by PP_2426.
- Coniferyl aldehyde + H2O + Nicotinamide adenine dinucleotide => Ferulate + 2 H+ + Nicotinamide adenine dinucleotide - reduced in the cytosol. coniferyl aldehyde dehydrogenase (EC 1.2.1.68), encoded by PP_5120.
- 3-Dehydroshikimate => 3,4-Dihydroxybenzoate + H2O in the cytosol. dehydroshikimate dehydratase (EC 4.2.1.118), encoded by PP_2554 or 12633_04107.
- H2O + Nicotinamide adenine dinucleotide + Vanillin => 2 H+ + Nicotinamide adenine dinucleotide - reduced + Vanillate in the cytosol. VanillinNAD oxidoreductase (EC 1.2.1.67), encoded by PP_3357.
- H+ + Nicotinamide adenine dinucleotide - reduced + O2 + Vanillate => 3,4-Dihydroxybenzoate + Formaldehyde + H2O + Nicotinamide adenine dinucleotide in the cytosol. vanillateoxygen oxidoreductase demethylating (EC 1.14.13.82), encoded by PP_3736 and PP_3737.
- 3,4-dihydroxybenzaldehyde + H2O + Nicotinamide adenine dinucleotide => 3,4-Dihydroxybenzoate + 2 H+ + Nicotinamide adenine dinucleotide - reduced in the cytosol. Vanillin NAD oxidoreductase 34dhbald (EC 1.2.1.67), encoded by PP_3357.